# Cardiolipin Biosynthesis CL(14:0/18:0/19:0/i-21:0) (SMP0200653)

Organism: Homo sapiens
Category: Metabolic

## Summary
Cardiolipin (CL) is an important component of the inner mitochondrial membrane where it constitutes about 20% of the total lipid composition. It is essential for the optimal function of numerous enzymes that are involved in mitochondrial energy metabolism (Wikipedia). Cardiolipin biosynthesis occurs mainly in the mitochondria, but there also exists an alternative synthesis route for CDP-diacylglycerol that takes place in the endoplasmic reticulum. This second route may supplement this pathway. All membrane-localized enzymes are coloured dark green in the image. First, dihydroxyacetone phosphate (or glycerone phosphate) from glycolysis is used by the cytosolic enzyme glycerol-3-phosphate dehydrogenase [NAD(+)] to synthesize sn-glycerol 3-phosphate. Second, the mitochondrial outer membrane enzyme glycerol-3-phosphate acyltransferase esterifies an acyl-group to the sn-1 position of sn-glycerol 3-phosphate to form 1-acyl-sn-glycerol 3-phosphate (lysophosphatidic acid or LPA). Third, the enzyme 1-acyl-sn-glycerol-3-phosphate acyltransferase converts LPA into phosphatidic acid (PA or 1,2-diacyl-sn-glycerol 3-phosphate) by esterifying an acyl-group to the sn-2 position of the glycerol backbone. PA is then transferred to the inner mitochondrial membrane to continue cardiolipin synthesis. Fourth, magnesium-dependent phosphatidate cytidylyltransferase catalyzes the conversion of PA into CDP-diacylglycerol. Fifth, CDP-diacylglycerol--glycerol-3-phosphate 3-phosphatidyltransferase synthesizes phosphatidylglycerophosphate (PGP). Sixth, phosphatidylglycerophosphatase and protein-tyrosine phosphatase dephosphorylates PGP to form phosphatidylglycerol (PG). Last, cardiolipin synthase catalyzes the synthesis of cardiolipin by transferring a phosphatidyl group from a second CDP-diacylglycerol to PG. It requires a divalent metal cation cofactor.

## References
PMID 16678169, PMID 21173190, PMID 22409430, PMID 16460752, PMID 24549054, PMID 7772607, PMID 14702039, PMID 17974005